Arginine and proline metabolism in Fusobacterium nucleatum subsp nucleatum ATCC 25586
Subsystem of EMBL GEMs Fusobacterium nucleatum subsp nucleatum ATCC 25586, a genome-scale metabolic model of Fusobacterium nucleatum subsp nucleatum ATCC 25586. It holds 15 reactions and 10 genes.
The model file names no subsystems; reactions are grouped by the subsystem or pathway that their identifiers have in BiGG, VMH, KEGG or MetaCyc, so a group may be only a fragment of its pathway.

reaction | equation | compartment | EC | gene rule | PMID
ADMDC: Adenosylmethionine decarboxylase | S-Adenosyl-L-methionine + H+ → S-Adenosylmethioninamine + CO2 | cytosol | 4.1.1.50 | - | -
SPMS: Spermidine synthase | S-Adenosylmethioninamine + Putrescine → 5-Methylthioadenosine + H+ + Spermidine | cytosol | 2.5.1.16 | - | -
MTAN: Methylthioadenosine nucleosidase | 5-Methylthioadenosine + H2O → 5-Methylthio-D-ribose + Adenine | cytosol | 3.2.2.9 | NP_603912.1 | -
MTRK: 5-methylthioribose kinase | 5-Methylthio-D-ribose + ATP → ADP + H+ + 5-Methylthio-5-deoxy-D-ribose 1-phosphate | cytosol | 2.7.1.100 | NP_604306.1 | -
MTRI: 5-methylthioribose-1-phosphate isomerase | 5-Methylthio-5-deoxy-D-ribose 1-phosphate ⇌ 5-Methylthio-5-deoxy-D-ribulose 1-phosphate | cytosol | 5.3.1.23 | NP_604307.1 | -
MDRPD: 5-Methylthio-5-deoxy-D-ribulose 1-phosphate dehydratase | 5-Methylthio-5-deoxy-D-ribulose 1-phosphate → H2O + 2,3-diketo-5-methylthio-1-phosphopentane | cytosol | 4.2.1.109 | - | -
DKMPPD3: 2,3-diketo-5-methylthio-1-phosphopentane degradation reaction | 3 H2O + 2 NAD+ + 2,3-diketo-5-methylthio-1-phosphopentane → Formate + 4 H+ + 2 NADH + Phosphate + 2-keto-4-methylthiobutyrate | cytosol | - | - | -
UNK3: 2-keto-4-methylthiobutyrate transamination | L-Glutamate + 2-keto-4-methylthiobutyrate → 2-Oxoglutarate + L-Methionine | cytosol | 2.6.1.5, 2.6.1.57 | NP_603301.1 | -
ABTA: 4-aminobutyrate transaminase | 4-Aminobutanoate + 2-Oxoglutarate → L-Glutamate + Succinic semialdehyde | cytosol | 2.6.1.19 | NP_603437.1 | -
GHBDHx: Gamma-hydroxybutyrate dehydrogenase (NADH) | H+ + NADH + Succinic semialdehyde ⇌ Gamma-hydroxybutyrate + NAD+ | cytosol | 1.1.1.61 | - | -
PTRCTA: Putrescine Transaminase | 2-Oxoglutarate + Putrescine → 4-Aminobutanal + L-Glutamate | cytosol | 2.6.1.82 | - | -
AMPTASEPG: Aminopeptidase (pro-gly) | H2O + L-Prolinylglycine → Glycine + L-Proline | cytosol | - | NP_602604.1 or NP_602706.1 | -
ARGDC: Arginine decarboxylase | L-Arginine + H+ → Agmatine + CO2 | cytosol | 4.1.1.19 | NP_603398.1 | -
CBPS: Carbamoyl-phosphate synthase (glutamine-hydrolysing) | 2 ATP + L-Glutamine + H2O + Bicarbonate → 2 ADP + Carbamoyl phosphate + L-Glutamate + 2 H+ + Phosphate | cytosol | 6.3.5.5 | NP_603325.1 and NP_603326.2 | -
ORNDC: Ornithine Decarboxylase | H+ + Ornithine → CO2 + Putrescine | cytosol | 4.1.1.17 | NP_603398.1 | -